A KEGG organism pathway
Organism: Mycobacterium tuberculosis variant africanum (Prokaryotes > Bacteria > Actinomycetota > Mycobacterium)
Projected from a reference pathway through KEGG orthologs, so not all of it need apply to this organism.

[Genes]
- dnaN (MAF_00020): DNA polymerase III (beta chain) [K02338; EC 2.7.7.7]
- recF (MAF_00030): DNA replication and repair protein [K03629]
- ssb (MAF_00540): putative single-strand binding protein Ssb (helix-destabilizing protein) [K03111]
- recD (MAF_06360): putative exonuclease V (alpha chain) RECD (exodeoxyribonuclease V alpha chain) (exodeoxyribonuclease V polypeptide) [K03581; EC 3.1.11.5]
- recB (MAF_06370): putative exonuclease V (beta chain) RECB (exodeoxyribonuclease V beta chain) [K03582; EC 3.1.11.5]
- recC (MAF_06380): putative exonuclease V (gamma chain) RECC (exodeoxyribonuclease V gamma chain) [K03583; EC 3.1.11.5]
- priA (MAF_14240): putative primosomal protein N' PRIA (replication factor Y) [K04066; EC 5.6.2.4]
- dnaE1 (MAF_15740): putative DNA polymerase III (alpha chain) DNAE1 (DNA nucleotidyltransferase) [K02337; EC 2.7.7.7]
- polA (MAF_16410): putative DNA polymerase I POLA [K02335; EC 2.7.7.7]
- MAF_22020: conserved hypothetical protein [K02342; EC 2.7.7.7]
- MAF_23760: conserved hypothetical protein [K03584]
- MAF_24280: conserved hypothetical protein [K02340; EC 2.7.7.7]
- MAF_24950: conserved hypothetical protein [K03111]
- ruvB (MAF_26090): putative Holliday junction DNA helicase RUVB [K03551; EC 5.6.2.4]
- ruvA (MAF_26100): putative Holliday junction DNA helicase RUVA [K03550]
- ruvC (MAF_26110): putative crossover junction endodeoxyribonuclease RUVC (Holliday junction nuclease) [K01159; EC 3.1.21.10]
- recA (MAF_27410): RECA protein (recombinase A) [contains: endonuclease PI-MTUI (MTU RECA intein)] [K03553]
- recG (MAF_29790): putative ATP-dependent DNA helicase RECG [K03655; EC 5.6.2.4]
- MAF_36510: putative DNA POLYMERASE [K02341; EC 2.7.7.7]
- dnaQ (MAF_37200): putative DNA polymerase III (epsilon subunit) DnaQ [K02342; EC 2.7.7.7]
- recR (MAF_37240): putative recombination protein RecR [K06187]
- dnaZX (MAF_37300): DNA polymerase III (subunit gamma/tau) DnaZ/X [K02343; EC 2.7.7.7]

Name of this pathway: Homologous recombination - Mycobacterium tuberculosis variant africanum
KEGG pathway maf03440
Class: Genetic Information Processing > Replication and repair

Homologous recombination (HR) is essential for the accurate repair of DNA double-strand breaks (DSBs), potentially lethal lesions. HR takes place in the late S-G2 phase of the cell cycle and involves the generation of a single-stranded region of DNA, followed by strand invasion, formation of a Holliday junction, DNA synthesis using the intact strand as a template, branch migration and resolution. It is investigated that RecA/Rad51 family proteins play a central role. The breast cancer susceptibility protein Brca2 and the RecQ helicase BLM (Bloom syndrome mutated) are tumor suppressors that maintain genome integrity, at least in part, through HR.
